# Metabolic pathways - Ovis canadensis (bighorn sheep) (part 7 of 9)
KEGG pathway ocan01100
Organism: Ovis canadensis (bighorn sheep) (Eukaryotes > Animals > Mammals > Artiodactyla)
Genes are placed on KEGG's reference pathway by orthology. The organism may not use every step.
Only part of this genome's gene assignments is listed here.

## Further reactions
- Dehydroepiandrosterone <=> Dehydroepiandrosterone sulfate. 3'-Phosphoadenylyl sulfate + Dehydroepiandrosterone <=> Adenosine 3',5'-bisphosphate + Dehydroepiandrosterone sulfate (R03405, EC 2.8.2.2). Catalysed by alcohol sulfotransferase: SULT2B1.
- Estrone <=> Estradiol-17beta. Estradiol-17beta + NAD+ <=> Estrone + NADH + H+ (R02352, EC 1.1.1.62). Catalysed by 17beta-estradiol 17-dehydrogenase: HSD17B1 (138415216); 17beta-estradiol 17-dehydrogenase / very-long-chain 3-oxoacyl-CoA reductase: 138418999, HSD17B12 (138420636); 17beta-estradiol 17-dehydrogenase / 3alpha(17beta)-hydroxysteroid dehydrogenase (NAD+): HSD17B2; 17beta-estradiol 17-dehydrogenase / 3alpha(17beta)-hydroxysteroid dehydrogenase (NAD+) / 3-oxoacyl-[acyl-carrier protein] reductase alpha subunit: HSD17B8.
- Estradiol-17beta <=> Estriol. Estradiol-17beta + H+ + Oxygen + NADPH <=> Estriol + NADP+ + H2O (R03089, EC 1.14.14.1). Catalysed by cytochrome P450 family 1 subfamily A1: CYP1A1.
- Estriol <=> 16alpha-Hydroxyestrone. Estriol + NAD+ <=> 16alpha-Hydroxyestrone + NADH + H+ (R04681, EC 1.1.1.62). Catalysed by 17beta-estradiol 17-dehydrogenase: HSD17B1; 17beta-estradiol 17-dehydrogenase / very-long-chain 3-oxoacyl-CoA reductase: 138418999, HSD17B12; 17beta-estradiol 17-dehydrogenase / 3alpha(17beta)-hydroxysteroid dehydrogenase (NAD+): HSD17B2; 17beta-estradiol 17-dehydrogenase / 3alpha(17beta)-hydroxysteroid dehydrogenase (NAD+) / 3-oxoacyl-[acyl-carrier protein] reductase alpha subunit: HSD17B8.
- Estriol <=> 16alpha-Hydroxyestrone. Estriol + NADP+ <=> 16alpha-Hydroxyestrone + NADPH + H+ (R04682, EC 1.1.1.62). Catalysed by 17beta-estradiol 17-dehydrogenase: HSD17B1; 17beta-estradiol 17-dehydrogenase / very-long-chain 3-oxoacyl-CoA reductase: 138418999, HSD17B12; 17beta-estradiol 17-dehydrogenase / 3alpha(17beta)-hydroxysteroid dehydrogenase (NAD+): HSD17B2; 17beta-estradiol 17-dehydrogenase / 3alpha(17beta)-hydroxysteroid dehydrogenase (NAD+) / 3-oxoacyl-[acyl-carrier protein] reductase alpha subunit: HSD17B8.
- Estrone <=> Estradiol-17beta. Estradiol-17beta + NADP+ <=> Estrone + NADPH + H+ (R02353, EC 1.1.1.62). Catalysed by 17beta-estradiol 17-dehydrogenase: HSD17B1; 17beta-estradiol 17-dehydrogenase / very-long-chain 3-oxoacyl-CoA reductase: 138418999, HSD17B12; 17beta-estradiol 17-dehydrogenase / 3alpha(17beta)-hydroxysteroid dehydrogenase (NAD+): HSD17B2; 17beta-estradiol 17-dehydrogenase / 3alpha(17beta)-hydroxysteroid dehydrogenase (NAD+) / 3-oxoacyl-[acyl-carrier protein] reductase alpha subunit: HSD17B8.
- Thymidine <=> dTMP. ATP + Thymidine <=> ADP + dTMP (R01567, EC 2.7.1.21). Catalysed by thymidine kinase: TK1 (138414490), TK2 (138418588).
- dTMP <=> dTDP. dTDP + H2O <=> dTMP + Orthophosphate (R02092, EC 3.6.1.5). Catalysed by apyrase: ENTPD3, ENTPD8.
- dTDP <=> dTTP. dTTP + H2O <=> dTDP + Orthophosphate (R02095, EC 3.6.1.5). Catalysed by apyrase: ENTPD3, ENTPD8.
- dTTP <=> dTMP. dTTP + H2O <=> dTMP + Diphosphate (R11323, EC 3.6.1.9). Catalysed by ectonucleotide pyrophosphatase/phosphodiesterase family member 1/3: ENPP3, ENPP1.
- Thymidine <=> dTMP. dTMP + H2O <=> Thymidine + Orthophosphate (R01569, EC 3.1.3.5, 3.1.3.89). Catalysed by 5'-nucleotidase: NT5C, NT5C1A, NT5C2, NT5C1B, NT5DC4; 5'-deoxynucleotidase: 138414647, HDDC2.
- iGb4-Cer + UDP-N-acetyl-D-galactosamine <=> (Gal)2 (GalNAc)2 (Glc)1 (Cer)1. UDP-N-acetyl-D-galactosamine + iGb4-Cer <=> UDP + G02977 (R11322, EC 2.4.1.88). Catalysed by globoside alpha-N-acetylgalactosaminyltransferase: GBGT1 (138435385).
- Thomsen-Friedenreich antigen <=> Sialyl T antigen. CMP-N-acetylneuraminate + Thomsen-Friedenreich antigen <=> CMP + Sialyl T antigen (R05913, EC 2.4.3.4). Catalysed by beta-galactoside alpha-2,3-sialyltransferase (sialyltransferase 4B): ST3GAL2 (138418345).
- Sialyl T antigen <=> (Gal)1 (GalNAc)1 (Neu5Ac)2 (Ser/Thr)1. CMP-N-acetylneuraminate + Sialyl T antigen <=> CMP + G00027 (R05914, EC 2.4.3.7). Catalysed by N-acetylgalactosaminide alpha-2,6-sialyltransferase (sialyltransferase 7D): ST6GALNAC4 (138435439).
- (GalNAc)1 (GlcNAc)1 (Ser/Thr)1 <=> (Gal)1 (GalNAc)1 (GlcNAc)1 (Ser/Thr)1. UDP-D-galactose + G00031 <=> UDP + G00032 (R07628, EC 2.4.1.-). Catalysed by beta-1,4-galactosyltransferase 5: B4GALT5.
- Biotin <=> Biotinyl-5'-AMP. ATP + Biotin <=> Diphosphate + Biotinyl-5'-AMP (R01074, EC 6.3.4.10, 6.3.4.11, 6.3.4.15, 6.3.4.9). Catalysed by biotin---protein ligase: HLCS (138427826).
- Biotinyl-5'-AMP <=> Holo-[carboxylase]. Biotinyl-5'-AMP + Apo-[carboxylase] <=> AMP + Holo-[carboxylase] (R05145, EC 6.3.4.10, 6.3.4.11, 6.3.4.15, 6.3.4.9). Catalysed by biotin---protein ligase: HLCS.
- HCO3- <=> CO2. HCO3- + H+ <=> CO2 + H2O (R10092, EC 4.2.1.1). Catalysed by carbonic anhydrase 4: CA4 (138414855).
- Maltose <=> D-Glucose. Maltose + H2O <=> 2 D-Glucose (R00028, EC 3.2.1.20). Catalysed by lysosomal alpha-glucosidase: GAA; neutral alpha-glucosidase C: GANC.
- 6-Pyruvoyltetrahydropterin <=> 6-Lactoyl-5,6,7,8-tetrahydropterin. 6-Lactoyl-5,6,7,8-tetrahydropterin + NADP+ <=> 6-Pyruvoyltetrahydropterin + NADPH + H+ (R04285, EC 1.1.1.21). Catalysed by aldehyde reductase: 138434688, AKR1B1.
- 6-Lactoyl-5,6,7,8-tetrahydropterin <=> Tetrahydrobiopterin. Tetrahydrobiopterin + NADP+ <=> 6-Lactoyl-5,6,7,8-tetrahydropterin + NADPH + H+ (R01813, EC 1.1.1.153). Catalysed by sepiapterin reductase: SPR.
- Tetrahydrobiopterin <=> Dihydrobiopterin. Dihydrobiopterin + NADH + H+ <=> Tetrahydrobiopterin + NAD+ (R01793, EC 1.5.1.34). Catalysed by dihydropteridine reductase: QDPR (138442745).
- 7,8-Dihydrobiopterin <=> Sepiapterin. 7,8-Dihydrobiopterin + NADP+ <=> Sepiapterin + NADPH + H+ (R02975, EC 1.1.1.153). Catalysed by sepiapterin reductase: SPR.
- Tetrahydrobiopterin <=> Dihydrobiopterin. Dihydrobiopterin + NADPH + H+ <=> Tetrahydrobiopterin + NADP+ (R01794, EC 1.5.1.34). Catalysed by dihydropteridine reductase: QDPR.
- Tetrahydrobiopterin <=> 4a-Hydroxytetrahydrobiopterin. L-Tyrosine + Tetrahydrobiopterin + Oxygen <=> 3,4-Dihydroxy-L-phenylalanine + 4a-Hydroxytetrahydrobiopterin (R07212, EC 1.14.16.2). Catalysed by tyrosine 3-monooxygenase: TH.
- Tetrahydrobiopterin <=> 4a-Hydroxytetrahydrobiopterin. L-Tryptophan + Tetrahydrobiopterin + Oxygen <=> 5-Hydroxy-L-tryptophan + 4a-Hydroxytetrahydrobiopterin (R07213, EC 1.14.16.4). Catalysed by tryptophan 5-monooxygenase: TPH1, TPH2.
- Tetrahydrobiopterin <=> 6-(1'-Hydroxy-2'-oxopropyl)-tetrahydropterin. Tetrahydrobiopterin + NADP+ <=> 6-(1'-Hydroxy-2'-oxopropyl)-tetrahydropterin + NADPH + H+ (R11764, EC 1.1.1.21). Catalysed by aldehyde reductase: 138434688, AKR1B1.
- 6-(1'-Hydroxy-2'-oxopropyl)-tetrahydropterin <=> 6-Pyruvoyltetrahydropterin. 6-(1'-Hydroxy-2'-oxopropyl)-tetrahydropterin + NADP+ <=> 6-Pyruvoyltetrahydropterin + NADPH + H+ (R11763, EC 1.1.1.153). Catalysed by sepiapterin reductase: SPR.
- Tetrahydrobiopterin <=> 7,8-Dihydrobiopterin. Tetrahydrobiopterin + NADP+ <=> 7,8-Dihydrobiopterin + NADPH + H+ (R11765, EC 1.5.1.3). Catalysed by dihydrofolate reductase: DHFR.
- Naringenin <=> Naringenin 7-O-beta-D-glucoside. Naringenin 7-O-beta-D-glucoside + H2O <=> Naringenin + beta-D-Glucose (R13081, EC 3.2.1.21). Catalysed by beta-glucosidase: 138442443.
- N-Acetylneuraminate <=> N-Acetyl-D-mannosamine. N-Acetylneuraminate <=> N-Acetyl-D-mannosamine + Pyruvate (R01811, EC 4.1.3.3). Catalysed by N-acetylneuraminate lyase: NPL (138416663).
- Tyramine <=> 4-Hydroxyphenylacetaldehyde. Tyramine + H2O + Oxygen <=> 4-Hydroxyphenylacetaldehyde + Ammonia + Hydrogen peroxide (R02382, EC 1.4.3.4). Catalysed by monoamine oxidase: MAOB.
- Very-long-chain acyl-CoA <=> Very-long-chain trans-2,3-dehydroacyl-CoA. Very-long-chain acyl-CoA + NADP+ <=> Very-long-chain trans-2,3-dehydroacyl-CoA + NADPH + H+ (R10828, EC 1.3.1.93). Catalysed by very-long-chain enoyl-CoA reductase: TECR (138440819).
- (S)-4-Hydroxymandelonitrile <=> Dhurrin. Dhurrin + H2O <=> (S)-4-Hydroxymandelonitrile + beta-D-Glucose (R10035, EC 3.2.1.21). Catalysed by beta-glucosidase: 138442443.
- Sphinganine <=> Sphinganine 1-phosphate. ATP + Sphinganine <=> ADP + Sphinganine 1-phosphate (R02976, EC 2.7.1.91). Catalysed by sphingosine kinase: SPHK1, SPHK2.
- Sphinganine 1-phosphate <=> Ethanolamine phosphate. Sphinganine 1-phosphate <=> Ethanolamine phosphate + Hexadecanal (R02464, EC 4.1.2.27). Catalysed by sphinganine-1-phosphate aldolase: SGPL1.
- Ethanolamine phosphate <=> Acetaldehyde. Ethanolamine phosphate + H2O <=> Acetaldehyde + Ammonia + Orthophosphate (R00748, EC 4.2.3.2). Catalysed by ethanolamine-phosphate phospho-lyase: ETNPPL (138442092).
- Sphinganine <=> Dihydroceramide. Dihydroceramide + H2O <=> Fatty acid + Sphinganine (R06518, EC 3.5.1.23). Catalysed by dihydroceramidase: ACER3 (138420543); acid ceramidase: ASAH1; neutral ceramidase: ASAH2.
- Sphinganine <=> Sphinganine 1-phosphate. Sphinganine 1-phosphate + H2O <=> Sphinganine + Orthophosphate (R06520, EC 3.1.3.4). Catalysed by phospholipid phosphatase: PLPP1, PLPP2, PLPP3; sphingosine-1-phosphate phosphatase 1: SGPP1 (138443808); sphingosine-1-phosphate phosphotase 2: SGPP2 (138432924).
- Phytosphingosine <=> Phytoceramide. Phytoceramide + H2O <=> Fatty acid + Phytosphingosine (R06528, EC 3.5.1.23). Catalysed by acid ceramidase: ASAH1; neutral ceramidase: ASAH2.
- N-Acylsphingosine <=> Ceramide 1-phosphate. ATP + N-Acylsphingosine <=> ADP + Ceramide 1-phosphate (R01495, EC 2.7.1.138). Catalysed by ceramide kinase: CERK (138437990).
- N-Acylsphingosine <=> Sphingosine. Acyl-CoA + Sphingosine <=> CoA + N-Acylsphingosine (R01496, EC 2.3.1.297, 2.3.1.298, 2.3.1.299). Catalysed by sphingoid base N-stearoyltransferase: CERS1; very-long-chain ceramide synthase / ultra-long-chain ceramide synthase: CERS3.
- Sphingosine <=> Sphingosine 1-phosphate. Sphingosine 1-phosphate + H2O <=> Sphingosine + Orthophosphate (R06521, EC 3.1.3.4). Catalysed by phospholipid phosphatase: PLPP1, PLPP2, PLPP3; sphingosine-1-phosphate phosphatase 1: SGPP1; sphingosine-1-phosphate phosphotase 2: SGPP2.
- Sphingosine <=> Psychosine. Psychosine + H2O <=> D-Galactose + Sphingosine (R13179, EC 3.2.1.46). Catalysed by galactosylceramidase: GALC (138443948).
- N-Acylsphingosine <=> Glucosylceramide. Glucosylceramide + H2O <=> D-Glucose + N-Acylsphingosine (R01498, EC 3.2.1.45). Catalysed by glucosylceramidase: GBA1 (138433442); non-lysosomal glucosylceramidase: GBA2 (138433474).
- N-Acylsphingosine <=> Sphingomyelin. Sphingomyelin + H2O <=> N-Acylsphingosine + Choline phosphate (R02541, EC 3.1.4.12). Catalysed by sphingomyelin phosphodiesterase: SMPD1 (138421218); sphingomyelin phosphodiesterase 2: SMPD2 (138444762); sphingomyelin phosphodiesterase 3: SMPD3 (138418635); sphingomyelin phosphodiesterase 4: SMPD4 (138422440); ectonucleotide pyrophosphatase/phosphodiesterase family member 7: ENPP7 (138415351), 138429743.
- N-Acylsphingosine <=> Galactosylceramide. Galactosylceramide + H2O <=> D-Galactose + N-Acylsphingosine (R03617, EC 3.2.1.46). Catalysed by galactosylceramidase: GALC.
- Galactosylceramide <=> GM4. Galactosylceramide + N-Acetylneuraminate <=> GM4 + H2O (R04018, EC 3.2.1.18). Catalysed by sialidase-1: NEU1 (138425747); sialidase-2/3/4: NEU3 (138420040), NEU2 (138437652), NEU4 (138445581).
- Galactosylceramide <=> Sulfatide. Sulfatide + H2O <=> Galactosylceramide + Sulfate (R04856, EC 3.1.6.8). Catalysed by arylsulfatase A: ARSA (138436209).
- N-Acylsphingosine <=> Ceramide 1-phosphate. Ceramide 1-phosphate + H2O <=> N-Acylsphingosine + Orthophosphate (R06522, EC 3.1.3.4). Catalysed by phospholipid phosphatase: PLPP1, PLPP2, PLPP3; sphingosine-1-phosphate phosphatase 1: SGPP1; sphingosine-1-phosphate phosphotase 2: SGPP2.
- N-Acylsphingosine <=> Sphingomyelin. N-Acylsphingosine + Phosphatidylcholine <=> Sphingomyelin + 1,2-Diacyl-sn-glycerol (R08969, EC 2.7.8.27). Catalysed by sphingomyelin synthase / ceramide phosphoethanolamine synthase / phosphatidylethanolamine phospholipase C: SGMS1 (138427836), SGMS2 (138442330).
- S-(Hydroxymethyl)glutathione <=> S-Formylglutathione. S-(Hydroxymethyl)glutathione + NAD+ <=> S-Formylglutathione + NADH + H+ (R06983, EC 1.1.1.284). Catalysed by S-(hydroxymethyl)glutathione dehydrogenase / alcohol dehydrogenase: 138442399.
- (GlcNAc)2 (Man)5 (Asn)1 <=> (GlcNAc)3 (Man)5 (Asn)1. UDP-N-acetyl-D-glucosamine + G00012 <=> UDP + G00013 (R05983, EC 2.4.1.101). Catalysed by alpha-1,3-mannosyl-glycoprotein beta-1,2-N-acetylglucosaminyltransferase: MGAT1 (138441203).
- (GalNAc)2 (GlcA)1 (S)2 <=> DWA-2. G12336 + H2O <=> DWA-2 + N-Acetylgalactosamine 4-sulfate (R07825, EC 3.2.1.35). Catalysed by hyaluronoglucosaminidase: HYAL2, HYAL1, HYAL3, HYAL4, 138439472.
- Molybdoenzyme molybdenum cofactor <=> Thio-molybdenum cofactor. Molybdoenzyme molybdenum cofactor + L-Cysteine + Reduced acceptor + H+ <=> Thio-molybdenum cofactor + L-Alanine + H2O + Acceptor (R11583, EC 2.8.1.9). Catalysed by molybdenum cofactor sulfurtransferase: MOCOS (138428231).
- Dopamine <=> 3,4-Dihydroxyphenylacetaldehyde. Dopamine + H2O + Oxygen <=> 3,4-Dihydroxyphenylacetaldehyde + Ammonia + Hydrogen peroxide (R04300, EC 1.4.3.4). Catalysed by monoamine oxidase: MAOB.
- Dopamine <=> 3-Methoxytyramine. S-Adenosyl-L-methionine + Dopamine <=> S-Adenosyl-L-homocysteine + 3-Methoxytyramine (R04301, EC 2.1.1.6). Catalysed by catechol O-methyltransferase: TOMT (138420329), COMT (138422905).
- 3-Methoxytyramine <=> 3-Methoxy-4-hydroxyphenylacetaldehyde. 3-Methoxytyramine + H2O + Oxygen <=> 3-Methoxy-4-hydroxyphenylacetaldehyde + Hydrogen peroxide + Ammonia (R04890, EC 1.4.3.4). Catalysed by monoamine oxidase: MAOB.
- 3-Methoxy-4-hydroxyphenylacetaldehyde <=> Homovanillate. 3-Methoxy-4-hydroxyphenylacetaldehyde + NAD+ + H2O <=> Homovanillate + NADH + H+ (R04888, EC 1.2.1.5). Catalysed by aldehyde dehydrogenase (NAD(P)+): 138426765, ALDH3B1, ALDH3A1.
- Homovanillate <=> 3,4-Dihydroxyphenylacetate. S-Adenosyl-L-methionine + 3,4-Dihydroxyphenylacetate <=> S-Adenosyl-L-homocysteine + Homovanillate (R03304, EC 2.1.1.6). Catalysed by catechol O-methyltransferase: TOMT, COMT.
- 3-Methoxy-4-hydroxyphenylacetaldehyde <=> Homovanillate. 3-Methoxy-4-hydroxyphenylacetaldehyde + NADP+ + H2O <=> Homovanillate + NADPH + H+ (R04889, EC 1.2.1.5). Catalysed by aldehyde dehydrogenase (NAD(P)+): 138426765, ALDH3B1, ALDH3A1.
- gamma-L-Glutamyl-L-cysteine <=> 5-Oxoproline + L-Cysteine (R02743, EC 4.3.2.9). Catalysed by gamma-glutamylcyclotransferase: GGCT (138439378).
- 5-Oxoproline <=> L-Glutamate. ATP + 5-Oxoproline + 2 H2O <=> ADP + Orthophosphate + L-Glutamate (R00251, EC 3.5.2.9). Catalysed by 5-oxoprolinase (ATP-hydrolysing): OPLAH (138445609).
- Propanoate <=> Propanoyl-CoA. ATP + Propanoate + CoA <=> AMP + Diphosphate + Propanoyl-CoA (R00925, EC 6.2.1.1, 6.2.1.17). Catalysed by acetyl-CoA synthetase: ACSS1, ACSS2; propionyl-CoA synthetase: ACSS3 (138437229).
- D-Tagatose 6-phosphate <=> D-Tagatose 1,6-bisphosphate. D-Tagatose 6-phosphate + ATP <=> D-Tagatose 1,6-bisphosphate + ADP (R03236, EC 2.7.1.11). Catalysed by 6-phosphofructokinase 1: PFKP, PFKM, PFKL.
- D-Tagatose 6-phosphate <=> D-Tagatose 1,6-bisphosphate. CTP + D-Tagatose 6-phosphate <=> CDP + D-Tagatose 1,6-bisphosphate (R03237, EC 2.7.1.11). Catalysed by 6-phosphofructokinase 1: PFKP, PFKM, PFKL.
- D-Tagatose 6-phosphate <=> D-Tagatose 1,6-bisphosphate. UTP + D-Tagatose 6-phosphate <=> UDP + D-Tagatose 1,6-bisphosphate (R03238, EC 2.7.1.11). Catalysed by 6-phosphofructokinase 1: PFKP, PFKM, PFKL.
- D-Tagatose 6-phosphate <=> D-Tagatose 1,6-bisphosphate. ITP + D-Tagatose 6-phosphate <=> IDP + D-Tagatose 1,6-bisphosphate (R03239, EC 2.7.1.11). Catalysed by 6-phosphofructokinase 1: PFKP, PFKM, PFKL.
- D-myo-Inositol 1,4,5-trisphosphate <=> 1D-myo-Inositol 1,4-bisphosphate. D-myo-Inositol 1,4,5-trisphosphate + H2O <=> 1D-myo-Inositol 1,4-bisphosphate + Orthophosphate (R03394, EC 3.1.3.56). Catalysed by inositol polyphosphate 5-phosphatase INPP5J/K: INPP5J, INPP5K.
- myo-Inositol 4-phosphate <=> myo-Inositol. myo-Inositol 4-phosphate + H2O <=> myo-Inositol + Orthophosphate (R01186, EC 3.1.3.25). Catalysed by myo-inositol-1(or 4)-monophosphatase: IMPA2, IMPA1.
- D-myo-Inositol 1,4,5-trisphosphate <=> 1D-myo-Inositol 1,3,4,5-tetrakisphosphate. 1D-myo-Inositol 1,3,4,5-tetrakisphosphate + H2O <=> D-myo-Inositol 1,4,5-trisphosphate + Orthophosphate (R03434, EC 3.1.3.62). Catalysed by multiple inositol-polyphosphate phosphatase / 2,3-bisphosphoglycerate 3-phosphatase: MINPP1.
- 1D-myo-Inositol 1,3,4,5-tetrakisphosphate <=> 1D-myo-Inositol 1,3,4-trisphosphate. ATP + 1D-myo-Inositol 1,3,4-trisphosphate <=> ADP + 1D-myo-Inositol 1,3,4,5-tetrakisphosphate (R03428, EC 2.7.1.159). Catalysed by inositol-1,3,4-trisphosphate 5/6-kinase / inositol-tetrakisphosphate 1-kinase: ITPK1.
- D-myo-Inositol 1,4,5-trisphosphate <=> 1D-myo-Inositol 1,4,5,6-tetrakisphosphate. ATP + D-myo-Inositol 1,4,5-trisphosphate <=> ADP + 1D-myo-Inositol 1,4,5,6-tetrakisphosphate (R05800, EC 2.7.1.151). Catalysed by inositol-polyphosphate multikinase: IPMK.
- 1D-myo-Inositol 1,4,5,6-tetrakisphosphate <=> 1D-myo-Inositol 1,3,4,5,6-pentakisphosphate. ATP + 1D-myo-Inositol 1,4,5,6-tetrakisphosphate <=> ADP + 1D-myo-Inositol 1,3,4,5,6-pentakisphosphate (R05801, EC 2.7.1.151). Catalysed by inositol-polyphosphate multikinase: IPMK.
- Putrescine <=> 4-Aminobutyraldehyde. Putrescine + Oxygen + H2O <=> 4-Aminobutyraldehyde + Ammonia + Hydrogen peroxide (R01151, EC 1.4.3.22). Catalysed by diamine oxidase: AOC1.
- Spermidine <=> Spermine. S-Adenosylmethioninamine + Spermidine <=> 5'-Methylthioadenosine + Spermine (R02869, EC 2.5.1.22). Catalysed by spermine synthase: 138421490, SMS (138930944).
- 5-Hydroxy-L-tryptophan <=> 5-Hydroxy-N-formylkynurenine. 5-Hydroxy-L-tryptophan + Oxygen <=> 5-Hydroxy-N-formylkynurenine (R02702, EC 1.13.11.52). Catalysed by indoleamine 2,3-dioxygenase: IDO1, IDO2.
- L-Noradrenaline <=> 3,4-Dihydroxymandelaldehyde. L-Noradrenaline + H2O + Oxygen <=> 3,4-Dihydroxymandelaldehyde + Ammonia + Hydrogen peroxide (R02532, EC 1.4.3.4). Catalysed by monoamine oxidase: MAOB.
- 3,4-Dihydroxymandelaldehyde <=> L-Adrenaline. L-Adrenaline + H2O + Oxygen <=> 3,4-Dihydroxymandelaldehyde + Methylamine + Hydrogen peroxide (R02919, EC 1.4.3.4). Catalysed by monoamine oxidase: MAOB.
- L-Adrenaline <=> L-Metanephrine. S-Adenosyl-L-methionine + L-Adrenaline <=> S-Adenosyl-L-homocysteine + L-Metanephrine (R02920, EC 2.1.1.6). Catalysed by catechol O-methyltransferase: TOMT, COMT.
- L-Metanephrine <=> 3-Methoxy-4-hydroxyphenylglycolaldehyde. L-Metanephrine + H2O + Oxygen <=> 3-Methoxy-4-hydroxyphenylglycolaldehyde + Hydrogen peroxide + Methylamine (R04894, EC 1.4.3.4). Catalysed by monoamine oxidase: MAOB.
- 3-Methoxy-4-hydroxyphenylglycolaldehyde <=> 3-Methoxy-4-hydroxymandelate. 3-Methoxy-4-hydroxyphenylglycolaldehyde + NAD+ + H2O <=> 3-Methoxy-4-hydroxymandelate + NADH + H+ (R04891, EC 1.2.1.5). Catalysed by aldehyde dehydrogenase (NAD(P)+): 138426765, ALDH3B1, ALDH3A1.
- 3-Methoxy-4-hydroxyphenylglycolaldehyde <=> 3-Methoxy-4-hydroxymandelate. 3-Methoxy-4-hydroxyphenylglycolaldehyde + NADP+ + H2O <=> 3-Methoxy-4-hydroxymandelate + NADPH + H+ (R04892, EC 1.2.1.5). Catalysed by aldehyde dehydrogenase (NAD(P)+): 138426765, ALDH3B1, ALDH3A1.
- 3,4-Dihydroxymandelaldehyde <=> 3,4-Dihydroxyphenylethyleneglycol. 3,4-Dihydroxyphenylethyleneglycol + NAD+ <=> 3,4-Dihydroxymandelaldehyde + NADH + H+ (R04880, EC 1.1.1.1). Catalysed by S-(hydroxymethyl)glutathione dehydrogenase / alcohol dehydrogenase: 138442399.
- 3,4-Dihydroxyphenylethyleneglycol <=> 3-Methoxy-4-hydroxyphenylethyleneglycol. S-Adenosyl-L-methionine + 3,4-Dihydroxyphenylethyleneglycol <=> S-Adenosyl-L-homocysteine + 3-Methoxy-4-hydroxyphenylethyleneglycol (R04881, EC 2.1.1.6). Catalysed by catechol O-methyltransferase: TOMT, COMT.
- 3,4-Dihydroxymandelaldehyde <=> 3,4-Dihydroxymandelate. 3,4-Dihydroxymandelaldehyde + NAD+ + H2O <=> 3,4-Dihydroxymandelate + NADH + H+ (R04882, EC 1.2.1.5). Catalysed by aldehyde dehydrogenase (NAD(P)+): 138426765, ALDH3B1, ALDH3A1.
- 3,4-Dihydroxymandelate <=> 3-Methoxy-4-hydroxymandelate. S-Adenosyl-L-methionine + 3,4-Dihydroxymandelate <=> S-Adenosyl-L-homocysteine + 3-Methoxy-4-hydroxymandelate (R04887, EC 2.1.1.6). Catalysed by catechol O-methyltransferase: TOMT, COMT.
- 3,4-Dihydroxymandelaldehyde <=> 3,4-Dihydroxymandelate. 3,4-Dihydroxymandelaldehyde + NADP+ + H2O <=> 3,4-Dihydroxymandelate + NADPH + H+ (R04883, EC 1.2.1.5). Catalysed by aldehyde dehydrogenase (NAD(P)+): 138426765, ALDH3B1, ALDH3A1.
- L-Noradrenaline <=> L-Normetanephrine. S-Adenosyl-L-methionine + L-Noradrenaline <=> S-Adenosyl-L-homocysteine + L-Normetanephrine (R02534, EC 2.1.1.6). Catalysed by catechol O-methyltransferase: TOMT, COMT.
- L-Normetanephrine <=> 3-Methoxy-4-hydroxyphenylglycolaldehyde. L-Normetanephrine + H2O + Oxygen <=> 3-Methoxy-4-hydroxyphenylglycolaldehyde + Ammonia + Hydrogen peroxide (R04893, EC 1.4.3.4). Catalysed by monoamine oxidase: MAOB.
- 3'-Phosphoadenylyl sulfate <=> Adenylyl sulfate. 3'-Phosphoadenylyl sulfate + H2O <=> Adenylyl sulfate + Orthophosphate (R00508, EC 3.1.3.7). Catalysed by 3'(2'), 5'-bisphosphate nucleotidase: BPNT1 (138416002); Golgi-resident PAP phosphatase: BPNT2 (138446201).
- D-Galactose <=> Galactitol. D-Galactose + NADH + H+ <=> Galactitol + NAD+ (R01093, EC 1.1.1.21). Catalysed by aldehyde reductase: 138434688, AKR1B1.
- D-Galactose <=> Galactitol. D-Galactose + NADPH + H+ <=> Galactitol + NADP+ (R01095, EC 1.1.1.21). Catalysed by aldehyde reductase: 138434688, AKR1B1.
- UDP-alpha-D-galactose <=> Lactose. UDP-alpha-D-galactose + D-Glucose <=> UDP + Lactose (R00503, EC 2.4.1.22). Catalysed by beta-1,4-galactosyltransferase 1: B4GALT1; beta-1,4-galactosyltransferase 2: B4GALT2.
- Lactose <=> alpha-D-Glucose + D-Galactose. Lactose + H2O <=> alpha-D-Glucose + D-Galactose (R01678, EC 3.2.1.108, 3.2.1.23). Catalysed by lactase-phlorizin hydrolase: LCT (138433993); beta-galactosidase: GLB1.
- Raffinose <=> Sucrose. Raffinose + H2O <=> D-Galactose + Sucrose (R01103, EC 3.2.1.22). Catalysed by alpha-galactosidase: GLA (138930605).
- Melibiose <=> D-Glucose. Melibiose + H2O <=> D-Galactose + D-Glucose (R01101, EC 3.2.1.22). Catalysed by alpha-galactosidase: GLA.
- D-Gal alpha 1->6D-Gal alpha 1->6D-Glucose <=> D-Galactose. D-Gal alpha 1->6D-Gal alpha 1->6D-Glucose + H2O <=> D-Galactose + Melibiose (R05549, EC 3.2.1.22). Catalysed by alpha-galactosidase: GLA.
- Raffinose <=> Stachyose. Stachyose + H2O <=> Raffinose + D-Galactose (R03634, EC 3.2.1.22). Catalysed by alpha-galactosidase: GLA.
- 1-Alkyl-2-acylglycerol <=> 1-Alkyl-2-acylglycerophosphoethanolamine. CDP-ethanolamine + 1-Alkyl-2-acylglycerol <=> CMP + 1-Alkyl-2-acylglycerophosphoethanolamine (R06364, EC 2.7.8.1). Catalysed by choline/ethanolamine phosphotransferase: CEPT1.
- sn-Glycerol 3-phosphate <=> Glycerone phosphate. sn-Glycerol 3-phosphate + NAD+ <=> Glycerone phosphate + NADH + H+ (R00842, EC 1.1.1.8). Catalysed by glycerol-3-phosphate dehydrogenase (NAD+): GPD1L (138424434).
- sn-Glycerol 3-phosphate <=> Glycerol. ATP + Glycerol <=> ADP + sn-Glycerol 3-phosphate (R00847, EC 2.7.1.30). Catalysed by glycerol kinase: 138432920, GK2 (138442929), GK (138930960).
- sn-Glycerol 3-phosphate <=> Glycerone phosphate. sn-Glycerol 3-phosphate + FAD <=> Glycerone phosphate + FADH2 (R00848, EC 1.1.5.3). Catalysed by glycerol-3-phosphate dehydrogenase: GPD2 (138432806).
- Acylglycerone phosphate <=> O-Alkylglycerone phosphate. Acylglycerone phosphate + Long-chain alcohol <=> O-Alkylglycerone phosphate + Long-chain acid anion (R04311, EC 2.5.1.26). Catalysed by alkyldihydroxyacetonephosphate synthase: AGPS (138433830).
- 1-Alkyl-2-acetyl-sn-glycerol <=> 2-Acetyl-1-alkyl-sn-glycero-3-phosphocholine. CDP-choline + 1-Alkyl-2-acetyl-sn-glycerol <=> CMP + 2-Acetyl-1-alkyl-sn-glycero-3-phosphocholine (R04321, EC 2.7.8.2). Catalysed by choline/ethanolamine phosphotransferase: CEPT1.
- 2-Acetyl-1-alkyl-sn-glycero-3-phosphocholine <=> 1-Organyl-2-lyso-sn-glycero-3-phosphocholine. Acetyl-CoA + 1-Organyl-2-lyso-sn-glycero-3-phosphocholine <=> CoA + 2-Acetyl-1-alkyl-sn-glycero-3-phosphocholine (R03437, EC 2.3.1.67). Catalysed by lysophospholipid acyltransferase: LPCAT4 (138444355).
- 1-Organyl-2-lyso-sn-glycero-3-phosphocholine <=> 1-Radyl-2-acyl-sn-glycero-3-phosphocholine. 1-Radyl-2-acyl-sn-glycero-3-phosphocholine + H2O <=> 1-Organyl-2-lyso-sn-glycero-3-phosphocholine + Carboxylate (R07387, EC 3.1.1.4). Catalysed by phospholipase B1, membrane-associated: PLB1; cytosolic phospholipase A2: PLA2G4A, PLA2G4E, PLA2G4F, PLA2G4D, PLA2G4B; calcium-independent phospholipase A2: PLA2G6.
- 2-Acetyl-1-alkyl-sn-glycero-3-phosphocholine <=> 1-Organyl-2-lyso-sn-glycero-3-phosphocholine. 2-Acetyl-1-alkyl-sn-glycero-3-phosphocholine + H2O <=> 1-Organyl-2-lyso-sn-glycero-3-phosphocholine + Acetate (R04452, EC 3.1.1.47). Catalysed by platelet-activating factor acetylhydrolase IB subunit beta/gamma: PAFAH1B3 (138418929), PAFAH1B2 (138421260).
- 1,2-Diacyl-sn-glycerol <=> Phosphatidate. ATP + 1,2-Diacyl-sn-glycerol <=> ADP + Phosphatidate (R02240, EC 2.7.1.107). Catalysed by diacylglycerol kinase (ATP): DGKZ (138420677), DGKG (138422928), DGKA (138437537), DGKD (138437538), DGKB (138439176), DGKI (138439538), DGKQ (138442808), DGKH (138446449), DGKE (138447138), DGKK (138930719).
- N-Acetyl-D-glucosamine 6-phosphate <=> D-Glucosamine 6-phosphate. N-Acetyl-D-glucosamine 6-phosphate + H2O <=> D-Glucosamine 6-phosphate + Acetate (R02059, EC 3.5.1.25). Catalysed by N-acetylglucosamine-6-phosphate deacetylase: AMDHD2 (138429258).
- cis-4-Hydroxy-D-proline <=> 1-Pyrroline-4-hydroxy-2-carboxylate. cis-4-Hydroxy-D-proline + Oxygen <=> 1-Pyrroline-4-hydroxy-2-carboxylate + Hydrogen peroxide (R04221, EC 1.4.3.3). Catalysed by D-amino-acid oxidase: DAO.
- 3-(Methylthio)propanoate <=> 1,2-Dihydroxy-5-(methylthio)pent-1-en-3-one. 1,2-Dihydroxy-5-(methylthio)pent-1-en-3-one + Oxygen <=> 3-(Methylthio)propanoate + Formate + CO (R07363, EC 1.13.11.53). Catalysed by 1,2-dihydroxy-3-keto-5-methylthiopentene dioxygenase: ADI1.
- Ethylene oxide <=> Ethylene glycol. Ethylene oxide + H2O <=> Ethylene glycol (R05842, EC 3.3.2.10). Catalysed by soluble epoxide hydrolase / lipid-phosphate phosphatase: EPHX2 (138433373).
- Phytic acid <=> 1-Diphosinositol pentakisphosphate. ATP + Phytic acid <=> ADP + 1-Diphosinositol pentakisphosphate (R05799, EC 2.7.4.24). Catalysed by inositol-hexakisphosphate/diphosphoinositol-pentakisphosphate 1-kinase: PPIP5K1 (138423197), PPIP5K2 (138440542).
- 1-Diphosinositol pentakisphosphate <=> 1D-myo-Inositol 1,5-bis(diphosphate) 2,3,4,6-tetrakisphosphate. ATP + 1-Diphosinositol pentakisphosphate <=> ADP + 1D-myo-Inositol 1,5-bis(diphosphate) 2,3,4,6-tetrakisphosphate (R10548, EC 2.7.4.21). Catalysed by inositol-hexakisphosphate 5-kinase: IP6K2 (138424744), IP6K1 (138424865), IP6K3 (138425802).
- Phytic acid <=> 5-PP-InsP5. ATP + Phytic acid <=> ADP + 5-PP-InsP5 (R09087, EC 2.7.4.21). Catalysed by inositol-hexakisphosphate 5-kinase: IP6K2, IP6K1, IP6K3.
- 5-PP-InsP5 <=> 1D-myo-Inositol 1,5-bis(diphosphate) 2,3,4,6-tetrakisphosphate. ATP + 5-PP-InsP5 <=> ADP + 1D-myo-Inositol 1,5-bis(diphosphate) 2,3,4,6-tetrakisphosphate (R08964, EC 2.7.4.24). Catalysed by inositol-hexakisphosphate/diphosphoinositol-pentakisphosphate 1-kinase: PPIP5K1, PPIP5K2.
- Calcidiol <=> Secalciferol. Calcidiol + 2 Reduced adrenal ferredoxin + 2 H+ + Oxygen <=> Secalciferol + 2 Oxidized adrenal ferredoxin + H2O (R09516, EC 1.14.15.16). Catalysed by vitamin D3 24-hydroxylase: CYP24A1 (138417833).
- Calcitriol <=> Calcitetrol. Calcitriol + 2 Reduced adrenal ferredoxin + 2 H+ + Oxygen <=> Calcitetrol + 2 Oxidized adrenal ferredoxin + H2O (R09515, EC 1.14.15.16). Catalysed by vitamin D3 24-hydroxylase: CYP24A1.
- 1-Acylglycerol <=> 1,2-Diacyl-sn-glycerol. Acyl-CoA + 1-Acylglycerol <=> CoA + 1,2-Diacyl-sn-glycerol (R03755, EC 2.3.1.22). Catalysed by 2-acylglycerol O-acyltransferase 2: 138420596; 2-acylglycerol O-acyltransferase 1: MOGAT1 (138432921).
- 1-Acylglycerol <=> 1,2-Diacyl-sn-glycerol. 2,3-Dehydroacyl-CoA + 1-Acylglycerol <=> CoA + 1,2-Diacyl-sn-glycerol (R03756, EC 2.3.1.22). Catalysed by 2-acylglycerol O-acyltransferase 2: 138420596; 2-acylglycerol O-acyltransferase 1: MOGAT1.
- Lactosylceramide <=> Globotriaosylceramide. H2O + Globotriaosylceramide <=> D-Galactose + Lactosylceramide (R05961, EC 3.2.1.22). Catalysed by alpha-galactosidase: GLA.
- Galactosylgloboside <=> Monosialylgalactosylgloboside. CMP-N-acetylneuraminate + Galactosylgloboside <=> CMP + Monosialylgalactosylgloboside (R05967, EC 2.4.3.2). Catalysed by beta-galactoside alpha-2,3-sialyltransferase (sialyltransferase 4B): ST3GAL2.
- Monosialylgalactosylgloboside <=> V3(NeuAc)2-Gb5Cer. Monosialylgalactosylgloboside + CMP-N-acetylneuraminate <=> V3(NeuAc)2-Gb5Cer + CMP (R13175, EC 2.4.3.8). Catalysed by alpha-N-acetylneuraminate alpha-2,8-sialyltransferase (sialyltransferase 8A): ST8SIA1.
- Globoside <=> IV4-alpha-Gal-Gb4Cer. UDP-D-galactose + Globoside <=> UDP + IV4-alpha-Gal-Gb4Cer (R11376, EC 2.4.1.228). Catalysed by lactosylceramide 4-alpha-galactosyltransferase: A4GALT.
- NORint <=> NOR2 antigen. UDP-D-galactose + NORint <=> UDP + NOR2 antigen (R11377, EC 2.4.1.228). Catalysed by lactosylceramide 4-alpha-galactosyltransferase: A4GALT.
- Lactosylceramide <=> iGb3-Cer. UDP-D-galactose + Lactosylceramide <=> UDP + iGb3-Cer (R11320, EC 2.4.1.87). Catalysed by alpha-1,3-galactosyltransferase 2: A3GALT2 (138432955).
- GM3 <=> GM2. UDP-N-acetyl-D-galactosamine + GM3 <=> UDP + GM2 (R05939, EC 2.4.1.92). Catalysed by (N-Acetylneuraminyl)-galactosylglucosylceramide N-acetylgalactosaminyltransferase: B4GALNT1 (138437480).
- GM2 <=> GM1. UDP-D-galactose + GM2 <=> UDP + GM1 (R05941, EC 2.4.1.62). Catalysed by ganglioside galactosyltransferase: B3GALT4 (138425485).
- GM1 <=> GD1a. CMP-N-acetylneuraminate + GM1 <=> CMP + GD1a (R05942, EC 2.4.3.2). Catalysed by beta-galactoside alpha-2,3-sialyltransferase (sialyltransferase 4B): ST3GAL2.
- GD1a <=> GT1a. CMP-N-acetylneuraminate + GD1a <=> CMP + GT1a (R05943, EC 2.4.3.-). Catalysed by alpha-N-acetyl-neuraminate alpha-2,8-sialyltransferase (sialyltransferase 8E): ST8SIA5.
- GM2 <=> GM1. GM1 + H2O <=> GM2 + D-Galactose (R06010, EC 3.2.1.23). Catalysed by beta-galactosidase: GLB1.
- GD3 <=> GD2. UDP-N-acetyl-D-galactosamine + GD3 <=> UDP + GD2 (R05946, EC 2.4.1.92). Catalysed by (N-Acetylneuraminyl)-galactosylglucosylceramide N-acetylgalactosaminyltransferase: B4GALNT1.
- GD2 <=> GD1b. UDP-D-galactose + GD2 <=> UDP + GD1b (R05948, EC 2.4.1.62). Catalysed by ganglioside galactosyltransferase: B3GALT4.
- GD1b <=> GT1b. CMP-N-acetylneuraminate + GD1b <=> CMP + GT1b (R05949, EC 2.4.3.2). Catalysed by beta-galactoside alpha-2,3-sialyltransferase (sialyltransferase 4B): ST3GAL2.
- GT1b <=> GQ1b. CMP-N-acetylneuraminate + GT1b <=> CMP + GQ1b (R05950, EC 2.4.99.-). Catalysed by alpha-N-acetyl-neuraminate alpha-2,8-sialyltransferase (sialyltransferase 8E): ST8SIA5.
- GT3 <=> GT2. UDP-N-acetyl-D-galactosamine + GT3 <=> UDP + GT2 (R05952, EC 2.4.1.92). Catalysed by (N-Acetylneuraminyl)-galactosylglucosylceramide N-acetylgalactosaminyltransferase: B4GALNT1.
